Pantothenate and CoA biosynthesis in Levilactobacillus koreensis
Subsystem of KBase model GCF_001050435.1, a genome-scale metabolic model of Levilactobacillus koreensis. It holds 11 reactions and 6 genes.
The model file names no subsystems; reactions are grouped by the subsystem or pathway that their identifiers have in BiGG, VMH, KEGG or MetaCyc, so a group may be only a fragment of its pathway.

reaction | equation | compartment | EC | gene rule | PMID
rxn06023_c0: CoA:apo-[acyl-carrier-protein] pantetheinephosphotransferase | CoA + apo-ACP <=> Adenosine 3-5-bisphosphate + ACP | cytosol | 2.7.8.-, 2.7.8.7 | ABN16_RS02230 | -
rxn12510_c0: ATP:pantothenate 4'-phosphotransferase | ATP + PAN <=> ADP + H+ + 4-phosphopantothenate | cytosol | 2.7.1.33 | ABN16_RS09315 | -
rxn09177_c0: (R)-4'-Phosphopantothenate:L-cysteine ligase | CTP + L-Cysteine + 4-phosphopantothenate => PPi + CMP + 2 H+ + (R)-4'-Phosphopantothenoyl-L-cysteine | cytosol | 6.3.2.5 | ABN16_RS13335 | -
rxn02341_c0: N-[(R)-4'-Phosphopantothenoyl]-L-cysteine carboxy-lyase | H+ + (R)-4'-Phosphopantothenoyl-L-cysteine => CO2 + Phosphopantetheine | cytosol | 4.1.1.36 | ABN16_RS13335 | -
rxn02175_c0: ATP:pantetheine-4'-phosphate adenylyltransferase | ATP + Phosphopantetheine <=> PPi + Dephospho-CoA | cytosol | 2.7.7.3 | ABN16_RS11565 | -
rxn00100_c0: ATP:dephospho-CoA 3'-phosphotransferase | ATP + Dephospho-CoA => ADP + CoA + H+ | cytosol | 2.7.1.24 | ABN16_RS00125 | -
rxn12512_c0: (R)-4'-Phosphopantothenate:L-cysteine ligase | ATP + L-Cysteine + 4-phosphopantothenate => PPi + AMP + 2 H+ + (R)-4'-Phosphopantothenoyl-L-cysteine | cytosol | 6.3.2.5, 6.3.2.51 | ABN16_RS13335 | -
rxn01790_c0: (R)-Pantoate:NADP+ 2-oxidoreductase | NADP + Pantoate <=> NADPH + H+ + 2-Dehydropantoate | cytosol | 1.1.1.169 | ABN16_RS06635 | -
rxn02186_c0: 2,3-Dihydroxy-3-methylbutanoate:NADP+ oxidoreductase (isomerizing) | NADPH + H+ + ALCTT => NADP + 2,3-Dihydroxy-isovalerate | cytosol | 1.1.1.86 | - | -
rxn00898_c0: 2,3-Dihydroxy-3-methylbutanoate hydro-lyase | 2,3-Dihydroxy-isovalerate => H2O + 3-Methyl-2-oxobutanoate | cytosol | 4.2.1.9 | - | -
rxn00912_c0: 5,10-Methylenetetrahydrofolate:3-methyl-2-oxobutanoate hydroxymethyltransferase | H2O + 3-Methyl-2-oxobutanoate + 5-10-Methylenetetrahydrofolate => Tetrahydrofolate + 2-Dehydropantoate | cytosol | 2.1.2.11 | - | -

Genes: ABN16_RS13335, ABN16_RS00125, ABN16_RS11565, ABN16_RS02230, ABN16_RS09315, ABN16_RS06635